One subsystem of 376_genome (pavan-kumar-s/community_modelling), a genome-scale metabolic model of an organism or community that the file does not name: 3 reactions and 1 gene.

- ATP + Pantetheine → H+ + ADP + Phosphopantetheine in the cytosol. ATP:pantothenate 4'-phosphotransferase (EC 2.7.1.33), encoded by NODE_2_737499_736780.
- ATP + N-Pantothenoylcysteine → H+ + ADP + (R)-4'-Phosphopantothenoyl-L-cysteine in the cytosol. ATP:pantothenate 4'-phosphotransferase (EC 2.7.1.33), encoded by NODE_2_737499_736780.
- ATP + PAN → H+ + ADP + 4-phosphopantothenate in the cytosol. ATP:pantothenate 4'-phosphotransferase (EC 2.7.1.33), encoded by NODE_2_737499_736780.

Subsystem: phosphopantothenate biosynthesis II